Reactions with no subsystem in an organism or community that the file does not name (part 1 of 2)
Subsystem of TBhypo3463_SEED_model (joshamilton/Hamilton_acI_2017), a genome-scale metabolic model of an organism or community that the file does not name. It holds 204 reactions and 164 genes.

1. aminopeptidase
   H+ + H2O + met-L-ala-L <=> L-Methionine + L-Alanine  (cytosol_0)
   Genes: TBhypo3463_CDS_2070 or TBhypo3463_CDS_1321 or (TBhypo3463_CDS_1983 or TBhypo3463_CDS_1822) or TBhypo3463_CDS_1440

2. aminopeptidase
   H2O + ala-L-Thr-L <=> L-Threonine + L-Alanine  (cytosol_0)
   Genes: TBhypo3463_CDS_2070 or TBhypo3463_CDS_1440 or TBhypo3463_CDS_1321 or (TBhypo3463_CDS_1983 or TBhypo3463_CDS_1822)

3. aminopeptidase
   H2O + ala-L-glu-L <=> L-Glutamate + L-Alanine  (cytosol_0)
   Genes: TBhypo3463_CDS_2070 or TBhypo3463_CDS_1440 or TBhypo3463_CDS_1321 or (TBhypo3463_CDS_1983 or TBhypo3463_CDS_1822)

4. aminopeptidase
   H2O + gly-glu-L <=> L-Glutamate + Glycine  (cytosol_0)
   Genes: TBhypo3463_CDS_2070 or TBhypo3463_CDS_1440 or TBhypo3463_CDS_1321 or (TBhypo3463_CDS_1983 or TBhypo3463_CDS_1822)

5. 4-Hydroxy-L-glutamate:2-oxoglutarate aminotransferase, EC 2.6.1.23
   4-Hydroxy-L-glutamate + 2-Oxoglutarate <=> 4-Hydroxy-2-oxoglutarate + L-Glutamate  (cytosol_0)
   Genes: TBhypo3463_CDS_2471

6. 10-Formyltetrahydrofolate:L-glutamate ligase (ADP-forming), EC 6.3.2.17
   10-Formyltetrahydrofolate + ATP + L-Glutamate => H+ + Phosphate + ADP + 10-Formyl-THF-L-glutamate  (cytosol_0)
   Genes: TBhypo3463_CDS_2186 and TBhypo3463_CDS_2186

7. GramNegativeBiomass auto biomass
   0.010648 Dianteisoheptadecanoylphosphatidylglycerol + 0.00309647 FAD + 0.00309647 2-Demethylmenaquinone 8 + 0.241799 L-Isoleucine + 0.50987 Glycine + 0.010648 Diisoheptadecanoylphosphatidylethanolamine + 0.00309647 NADP + 0.427934 L-Alanine + Protein biosynthesis + 0.0761465 L-Cysteine + 0.010648 Diisoheptadecanoylphosphatidylglycerol + 0.00309647 Zn2+ + 0.0250106 core oligosaccharide lipid A + 35.5403 H2O + 0.127801 L-Methionine + 0.154519 L-Phenylalanine + 0.0160207 dGTP + 0.0250106 Peptidoglycan polymer (n subunits) + 0.120677 L-Tyrosine + 0.00309647 CoA + 0.010648 Dianteisoheptadecanoylphosphatidylethanolamine + 0.00309647 Siroheme + 0.135407 GTP + 0.00309647 Cl- + 0.00309647 5-Methyltetrahydrofolate + 0.184355 L-Proline + 0.0908319 UTP + 0.00309647 Tetrahydrofolate + 0.00309647 Cu2+ + 0.352233 L-Valine + 0.010648 Stearoylcardiolipin (B. subtilis) + 0.00309647 10-Formyltetrahydrofolate + 0.375389 L-Leucine + 0.00309647 Spermidine + 0.00309647 Mn2+ + 0.00309647 Mg + 0.200831 L-Aspartate + 0.211073 L-Threonine + 0.285438 L-Lysine + 0.00309647 Putrescine + 0.00309647 Sulfate + 0.010648 Phosphatidylglycerol dioctadecanoyl + 0.010648 Isoheptadecanoylcardiolipin (B. subtilis) + 0.0792636 L-Histidine + 0.0472019 L-Tryptophan + RNA transcription + 0.00309647 TPP + 0.200831 L-Asparagine + 0.0250106 Bactoprenyl diphosphate + 0.179456 L-Serine + 0.219088 L-Glutamine + DNA replication + 0.00309647 Riboflavin + 0.00309647 Ca2+ + 0.0160207 dCTP + 0.00309647 Fe2+ + 0.010648 Anteisoheptadecanoylcardiolipin (B. subtilis) + 0.00309647 GSH + 0.00309647 Pyridoxal phosphate + 0.00309647 NAD + 0.00309647 Calomide + 0.00309647 Menaquinone 8 + 0.0160207 TTP + 0.00309647 Co2+ + 0.00309647 K+ + 0.0160207 dATP + 0.00309647 Ubiquinone-8 + 40.1102 ATP + 0.00309647 fe3 + 0.00309647 ACP + 0.00309647 S-Adenosyl-L-methionine + 0.0841036 CTP + 0.010648 phosphatidylethanolamine dioctadecanoyl + 0.246697 L-Arginine + 0.00309647 Heme + 0.219088 L-Glutamate => 40 ADP + 0.0250106 Peptidoglycan polymer (n-1 subunits) + 0.00309647 Dimethylbenzimidazole + 40 H+ + 0.00309647 Cobinamide + 0.00309647 apo-ACP + Biomass + 0.484601 PPi + 39.9969 Phosphate  (cytosol_0)

8. aminopeptidase, EC 3.4.13.18
   gly-asp-L + H2O <=> L-Aspartate + Glycine  (cytosol_0)
   Genes: TBhypo3463_CDS_2070 or TBhypo3463_CDS_1440 or TBhypo3463_CDS_1321 or (TBhypo3463_CDS_1983 or TBhypo3463_CDS_1822)

9. Gly-Cys aminopeptidase, EC 3.4.11.2
   Gly-Cys + H2O <=> L-Cysteine + Glycine  (cytosol_0)
   Genes: TBhypo3463_CDS_2070 or TBhypo3463_CDS_1440 or TBhypo3463_CDS_1321 or (TBhypo3463_CDS_1983 or TBhypo3463_CDS_1822)

10. aminopeptidase
   gly-asn-L + H2O <=> L-Asparagine + Glycine  (cytosol_0)
   Genes: TBhypo3463_CDS_2070 or TBhypo3463_CDS_1440 or TBhypo3463_CDS_1321 or (TBhypo3463_CDS_1983 or TBhypo3463_CDS_1822)

11. Gly-Leu aminopeptidase, EC 3.4.11.2
   Gly-Leu + H2O <=> L-Leucine + Glycine  (cytosol_0)
   Genes: TBhypo3463_CDS_2070 or TBhypo3463_CDS_1440 or TBhypo3463_CDS_1321 or (TBhypo3463_CDS_1983 or TBhypo3463_CDS_1822)

12. aminopeptidase, EC 3.4.13.18
   H2O + L-alanylglycine <=> L-Alanine + Glycine  (cytosol_0)
   Genes: TBhypo3463_CDS_2070 or TBhypo3463_CDS_1440 or TBhypo3463_CDS_1321 or (TBhypo3463_CDS_1983 or TBhypo3463_CDS_1822)

13. aminopeptidase, EC 3.4.13.18
   H2O + Gly-Gln <=> L-Glutamine + Glycine  (cytosol_0)
   Genes: TBhypo3463_CDS_2070 or TBhypo3463_CDS_1440 or TBhypo3463_CDS_1321 or (TBhypo3463_CDS_1983 or TBhypo3463_CDS_1822)

14. Gly-Phe aminopeptidase, EC 3.4.11.2
   Gly-Phe + H2O <=> L-Phenylalanine + Glycine  (cytosol_0)
   Genes: TBhypo3463_CDS_2070 or TBhypo3463_CDS_1440 or TBhypo3463_CDS_1321 or (TBhypo3463_CDS_1983 or TBhypo3463_CDS_1822)

15. Gly-Try aminopeptidase, EC 3.4.11.2
   H2O + Gly-Tyr <=> L-Tyrosine + Glycine  (cytosol_0)
   Genes: TBhypo3463_CDS_2070 or TBhypo3463_CDS_1440 or TBhypo3463_CDS_1321 or (TBhypo3463_CDS_1983 or TBhypo3463_CDS_1822)

16. aminopeptidase, EC 3.4.13.18
   Gly-Met + H2O <=> L-Methionine + Glycine  (cytosol_0)
   Genes: TBhypo3463_CDS_2070 or TBhypo3463_CDS_1440 or TBhypo3463_CDS_1321 or (TBhypo3463_CDS_1983 or TBhypo3463_CDS_1822)

17. thiazole phosphate synthesis
   ATP + 1-deoxy-D-xylulose5-phosphate + L-Tyrosine + L-Cysteine => 4-Hydroxy-benzylalcohol + AMP + 4-Methyl-5--2-phosphoethyl-thiazole + L-Alanine + H2O + CO2 + PPi  (cytosol_0)
   Genes: TBhypo3463_CDS_2315 and unknown gene and TBhypo3463_CDS_1838 and unknown genes

18. aminopeptidase, EC 3.4.13.18
   H2O + ala-L-asp-L <=> L-Aspartate + L-Alanine  (cytosol_0)
   Genes: TBhypo3463_CDS_2070 or TBhypo3463_CDS_1440 or TBhypo3463_CDS_1321 or (TBhypo3463_CDS_1983 or TBhypo3463_CDS_1822)

19. aminopeptidase, EC 3.4.13.18
   H2O + Ala-His <=> L-Histidine + L-Alanine  (cytosol_0)
   Genes: TBhypo3463_CDS_2070 or TBhypo3463_CDS_1440 or TBhypo3463_CDS_1321 or (TBhypo3463_CDS_1983 or TBhypo3463_CDS_1822)

20. aminopeptidase, EC 3.4.13.18
   H2O + Ala-Gln <=> L-Glutamine + L-Alanine  (cytosol_0)
   Genes: TBhypo3463_CDS_2070 or TBhypo3463_CDS_1440 or TBhypo3463_CDS_1321 or (TBhypo3463_CDS_1983 or TBhypo3463_CDS_1822)

21. Lactose galactohydrolase, EC 3.2.1.108
   H2O + LACT <=> D-Glucose + Galactose  (cytosol_0)
   Genes: TBhypo3463_CDS_1263 or TBhypo3463_CDS_1262 or TBhypo3463_CDS_1307

22. beta-glucosidase (methyl-alpha-D-glucoside), EC 3.2.1.21
   H2O + alpha-Methyl-D-glucoside <=> D-Glucose + Methanol  (cytosol_0)
   Genes: TBhypo3463_CDS_1369 or TBhypo3463_CDS_1932

23. xylose isomerase, EC 5.3.1.5
   D-Glucose <=> D-Fructose  (cytosol_0)
   Genes: TBhypo3463_CDS_1368

24. ATP:D-fructose 6-phosphotransferase, EC 2.7.1.1
   ATP + D-Fructose <=> D-fructose-6-phosphate + ADP  (cytosol_0)
   Genes: TBhypo3463_CDS_2209

25. D-Glucose-6-phosphate ketol-isomerase, EC 5.3.1.9
   D-glucose-6-phosphate <=> D-fructose-6-phosphate  (cytosol_0)
   Genes: TBhypo3463_CDS_2353

26. D-Mannose-6-phosphate ketol-isomerase, EC 5.3.1.8
   D-mannose-6-phosphate <=> D-fructose-6-phosphate  (cytosol_0)
   Genes: TBhypo3463_CDS_1260 or TBhypo3463_CDS_1485

27. beta-glucosidase, EC 3.2.1.21
   beta-Methylglucoside + H2O <=> D-Glucose + Methanol  (cytosol_0)
   Genes: TBhypo3463_CDS_1369 or TBhypo3463_CDS_1932

28. isopentadecanoyl-lipoteichoic acid synthesis (n=24), linked, glucose substituted, EC 2.4.1.52
   Isopentadecanoyllipoteichoic acid (n=24), linked, unsubstituted + 24 UDP-glucose <=> Isopentadecanoyllipoteichoic acid (n=24), linked, glucose substituted + 24 UDP  (cytosol_0)
   Genes: TBhypo3463_CDS_1652

29. aldehyde dehydrogenase (glyoxylate, NAD)
   H2O + Glyoxalate + NAD <=> 2 H+ + Oxalate + NADH  (cytosol_0)
   Genes: TBhypo3463_CDS_1890 or TBhypo3463_CDS_1918 or TBhypo3463_CDS_1889

30. 10-methyl-trans-undec-2-enoyl-ACP:NAD+ oxidoreductase (A-specific), EC 1.3.1.0
   H+ + NADH + 10-methyl-trans-undec-2-enoyl-ACP => NAD + 10-methyl-undecanoyl-ACP  (cytosol_0)
   Genes: TBhypo3463_CDS_2368

31. 10-methyl-undecanoyl-ACP:malonyl-[acyl-carrier-protein] C-acyltransferase (decarboxylating), EC 2.3.1.0
   H+ + Malonyl-acyl-carrierprotein- + 10-methyl-undecanoyl-ACP => 12-methyl-3-oxo-tridecanoyl-ACP + ACP + CO2  (cytosol_0)
   Genes: TBhypo3463_CDS_1833 and TBhypo3463_CDS_1831

32. 2-methylpropionyl-CoA:[acyl-carrier-protein] transferase, EC 2.3.1.0
   ACP + Isobutyryl-CoA <=> CoA + isobutyryl-ACP  (cytosol_0)
   Genes: TBhypo3463_CDS_1834

33. 2-methylpropionyl-ACP:malonyl-[acyl-carrier-protein] C-acyltransferase (decarboxylating), EC 2.3.1.0
   H+ + Malonyl-acyl-carrierprotein- + isobutyryl-ACP => ACP + CO2 + 4-methyl-3-oxo-pentanoyl-ACP  (cytosol_0)
   Genes: TBhypo3463_CDS_1833 and TBhypo3463_CDS_1831

34. 13-methyl-tetra-decanoyl-ACP:[acyl-carrier-protein] transferase, EC 2.3.1.0
   13-methyl-tetra-decanoyl-ACP + CoA <=> ACP + fa3coa  (cytosol_0)
   Genes: TBhypo3463_CDS_1834

35. isopentadecanoyl-1-acylglycerol-3-phosphate O-acyltransferase, EC 2.3.1.51
   1-isopentadecanoyl-sn-glycerol 3-phosphate + fa3coa => 1,2-diisopentadecanoyl-sn-glycerol 3-phosphate + CoA  (cytosol_0)
   Genes: TBhypo3463_CDS_1385 or TBhypo3463_CDS_2280 or TBhypo3463_CDS_2386

36. isopentadecanoyl-phosphatidate cytidylyltransferase, EC 2.7.7.41
   1,2-diisopentadecanoyl-sn-glycerol 3-phosphate + CTP <=> PPi + CDP-1,2-diisopentadecanoylglycerol  (cytosol_0)
   Genes: TBhypo3463_CDS_1362

37. isopentadecanoyl-CDPdiacylglycerol:sn-glycerol-3-phosphate 3-phosphatidyltransferase, EC 2.7.8.5
   Glycerol-3-phosphate + CDP-1,2-diisopentadecanoylglycerol <=> Diisopentadecanoylphosphatidylglycerophosphate + CMP  (cytosol_0)
   Genes: TBhypo3463_CDS_1667 or TBhypo3463_CDS_2420 or TBhypo3463_CDS_2437

38. 14-methyl-hexa-decanoyl-ACP:[acyl-carrier-protein] transferase, EC 2.3.1.0
   14-methyl-hexa-decanoyl-ACP + CoA <=> fa12coa + ACP  (cytosol_0)
   Genes: TBhypo3463_CDS_1834

39. anteisoheptadecanoyl-1-acylglycerol-3-phosphate O-acyltransferase, EC 2.3.1.51
   1-anteisoheptadecanoyl-sn-glycerol 3-phosphate + fa12coa => 1,2-dianteisoheptadecanoyl-sn-glycerol 3-phosphate + CoA  (cytosol_0)
   Genes: TBhypo3463_CDS_1385 or TBhypo3463_CDS_2280 or TBhypo3463_CDS_2386

40. anteisoheptadecanoyl-phosphatidate cytidylyltransferase, EC 2.7.7.41
   1,2-dianteisoheptadecanoyl-sn-glycerol 3-phosphate + CTP <=> CDP-1,2-dianteisoheptadecanoylglycerol + PPi  (cytosol_0)
   Genes: TBhypo3463_CDS_1362

41. anteisoheptadecanoyl-CDPdiacylglycerol:sn-glycerol-3-phosphate 3-phosphatidyltransferase, EC 2.7.8.5
   CDP-1,2-dianteisoheptadecanoylglycerol + Glycerol-3-phosphate <=> Dianteisoheptadecanoylphosphatidylglycerophosphate + CMP  (cytosol_0)
   Genes: TBhypo3463_CDS_1667 or TBhypo3463_CDS_2420 or TBhypo3463_CDS_2437

42. stearyl-ACP:[acyl-carrier-protein] transferase, EC 2.3.1.3
   Octodecanoyl-ACP + CoA <=> ACP + strcoa  (cytosol_0)
   Genes: TBhypo3463_CDS_1834

43. stearoyl-1-acylglycerol-3-phosphate O-acyltransferase, EC 2.3.1.51
   1-octadecanoyl-sn-glycerol 3-phosphate + strcoa => 1,2-dioctadecanoyl-sn-glycerol 3-phosphate + CoA  (cytosol_0)
   Genes: TBhypo3463_CDS_1385 or TBhypo3463_CDS_2280 or TBhypo3463_CDS_2386

44. CDP-diacylglycerol synthetase (n-C18:0), EC 2.7.7.41
   1,2-dioctadecanoyl-sn-glycerol 3-phosphate + CTP <=> CDP-1,2-dioctadecanoylglycerol + PPi  (cytosol_0)
   Genes: TBhypo3463_CDS_1362

45. Phosphatidylglycerol synthase (n-C18:0), EC 2.7.8.5
   CDP-1,2-dioctadecanoylglycerol + Glycerol-3-phosphate <=> Phosphatidylglycerophosphate dioctadecanoyl + CMP  (cytosol_0)
   Genes: TBhypo3463_CDS_1667 or TBhypo3463_CDS_2420 or TBhypo3463_CDS_2437

46. 3-methylbutanoyl-CoA:[acyl-carrier-protein] transferase, EC 2.3.1.0
   ACP + Isovaleryl-CoA <=> isovaleryl-ACP + CoA  (cytosol_0)
   Genes: TBhypo3463_CDS_1834

47. 3-methylbutanoyl-ACP:malonyl-[acyl-carrier-protein] C-acyltransferase (decarboxylating), EC 2.3.1.0
   H+ + isovaleryl-ACP + Malonyl-acyl-carrierprotein- => 5-methyl-3-oxo-hexanoyl-ACP + ACP + CO2  (cytosol_0)
   Genes: TBhypo3463_CDS_1833 and TBhypo3463_CDS_1831

48. 14-methyl-pentadecanoyl-ACP:[acyl-carrier-protein] transferase, EC 2.3.1.0
   14-methyl-pentadecanoyl-ACP + CoA <=> ACP + fa6coa  (cytosol_0)
   Genes: TBhypo3463_CDS_1834

49. isohexadecanoyl-1-acylglycerol-3-phosphate O-acyltransferase, EC 2.3.1.51
   1-isohexadecanoyl-sn-glycerol 3-phosphate + fa6coa => 1,2-diisohexadecanoyl-sn-glycerol 3-phosphate + CoA  (cytosol_0)
   Genes: TBhypo3463_CDS_1385 or TBhypo3463_CDS_2280 or TBhypo3463_CDS_2386

50. isohexadecanoyl-phosphatidate cytidylyltransferase, EC 2.7.7.41
   1,2-diisohexadecanoyl-sn-glycerol 3-phosphate + CTP <=> CDP-1,2-diisohexadecanoylglycerol + PPi  (cytosol_0)
   Genes: TBhypo3463_CDS_1362

51. isohexadecanoyl-CDPdiacylglycerol:sn-glycerol-3-phosphate 3-phosphatidyltransferase, EC 2.7.8.5
   CDP-1,2-diisohexadecanoylglycerol + Glycerol-3-phosphate <=> Diisohexadecanoylphosphatidylglycerophosphate + CMP  (cytosol_0)
   Genes: TBhypo3463_CDS_1667 or TBhypo3463_CDS_2420 or TBhypo3463_CDS_2437

52. 12-methyl-tridecanoyl-ACP:[acyl-carrier-protein] transferase, EC 2.3.1.0
   12-methyl-tridecanoyl-ACP + CoA <=> ACP + fa1coa  (cytosol_0)
   Genes: TBhypo3463_CDS_1834

53. isotetradecanoyl-1-acylglycerol-3-phosphate O-acyltransferase, EC 2.3.1.51
   1-isotetradecanoyl-sn-glycerol 3-phosphate + fa1coa => CoA + 1,2-diisotetradecanoyl-sn-glycerol 3-phosphate  (cytosol_0)
   Genes: TBhypo3463_CDS_1385 or TBhypo3463_CDS_2280 or TBhypo3463_CDS_2386

54. isotetradecanoyl-phosphatidate cytidylyltransferase, EC 2.7.7.41
   1,2-diisotetradecanoyl-sn-glycerol 3-phosphate + CTP <=> CDP-1,2-diisotetradecanoylglycerol + PPi  (cytosol_0)
   Genes: TBhypo3463_CDS_1362

55. isotetradecanoyl-CDPdiacylglycerol:sn-glycerol-3-phosphate 3-phosphatidyltransferase, EC 2.7.8.5
   Glycerol-3-phosphate + CDP-1,2-diisotetradecanoylglycerol <=> Diisotetradecanoylphosphatidylglycerophosphate + CMP  (cytosol_0)
   Genes: TBhypo3463_CDS_1667 or TBhypo3463_CDS_2420 or TBhypo3463_CDS_2437

56. 12-methyl-tetra-decanoyl-ACP:[acyl-carrier-protein] transferase, EC 2.3.1.0
   12-methyl-tetra-decanoyl-ACP + CoA <=> ACP + fa4coa  (cytosol_0)
   Genes: TBhypo3463_CDS_1834

57. anteisopentadecanoyl-1-acylglycerol-3-phosphate O-acyltransferase, EC 2.3.1.51
   fa4coa + 1-anteisopentadecanoyl-sn-glycerol 3-phosphate => 1,2-dianteisopentadecanoyl-sn-glycerol 3-phosphate + CoA  (cytosol_0)
   Genes: TBhypo3463_CDS_1385 or TBhypo3463_CDS_2280 or TBhypo3463_CDS_2386

58. anteisopentadecanoyl-phosphatidate cytidylyltransferase, EC 2.7.7.41
   1,2-dianteisopentadecanoyl-sn-glycerol 3-phosphate + CTP <=> PPi + CDP-1,2-dianteisopentadecanoylglycerol  (cytosol_0)
   Genes: TBhypo3463_CDS_1362

59. anteisopentadecanoyl-CDPdiacylglycerol:sn-glycerol-3-phosphate 3-phosphatidyltransferase, EC 2.7.8.5
   Glycerol-3-phosphate + CDP-1,2-dianteisopentadecanoylglycerol <=> Dianteisopentadecanoylphosphatidylglycerophosphate + CMP  (cytosol_0)
   Genes: TBhypo3463_CDS_1667 or TBhypo3463_CDS_2420 or TBhypo3463_CDS_2437

60. 2-methylbutanoyl-CoA:[acyl-carrier-protein] transferase, EC 2.3.1.0
   ACP + 2-Methylbutyryl-CoA <=> 2-methylbutyryl-ACP + CoA  (cytosol_0)
   Genes: TBhypo3463_CDS_1834

61. 4-methyl-3-oxo-hexanoyl-ACP:malonyl-[acyl-carrier-protein] C-acyltransferase (decarboxylating), EC 2.3.1.0
   H+ + 2-methylbutyryl-ACP + Malonyl-acyl-carrierprotein- => 4-methyl-3-oxo-hexanoyl-ACP + ACP + CO2  (cytosol_0)
   Genes: TBhypo3463_CDS_1833 and TBhypo3463_CDS_1831

62. tetradecanoyl-ACP:[acyl-carrier-protein] transferase, EC 2.3.1.1
   CoA + Myristoyl-ACP <=> ACP + Myristoyl-CoA  (cytosol_0)
   Genes: TBhypo3463_CDS_1834

63. myristoyl-1-acylglycerol-3-phosphate O-acyltransferase, EC 2.3.1.51
   1-tetradecanoyl-sn-glycerol 3-phosphate + Myristoyl-CoA => 1,2-ditetradecanoyl-sn-glycerol 3-phosphate + CoA  (cytosol_0)
   Genes: TBhypo3463_CDS_1385 or TBhypo3463_CDS_2280 or TBhypo3463_CDS_2386

64. CDP-diacylglycerol synthetase (n-C14:0), EC 2.7.7.41
   1,2-ditetradecanoyl-sn-glycerol 3-phosphate + CTP <=> CDP-1,2-ditetradecanoylglycerol + PPi  (cytosol_0)
   Genes: TBhypo3463_CDS_1362

65. Phosphatidylglycerol synthase (n-C14:0), EC 2.7.8.5
   CDP-1,2-ditetradecanoylglycerol + Glycerol-3-phosphate <=> Phosphatidylglycerophosphate ditetradecanoyl + CMP  (cytosol_0)
   Genes: TBhypo3463_CDS_1667 or TBhypo3463_CDS_2420 or TBhypo3463_CDS_2437

66. 15-methyl-hexa-decanoyl-ACP:[acyl-carrier-protein] transferase, EC 2.3.1.0
   15-methyl-hexa-decanoyl-ACP + CoA <=> ACP + fa11coa  (cytosol_0)
   Genes: TBhypo3463_CDS_1834

67. isoheptadecanoyl-1-acylglycerol-3-phosphate O-acyltransferase, EC 2.3.1.51
   fa11coa + 1-isoheptadecanoyl-sn-glycerol 3-phosphate => 1,2-diisoheptadecanoyl-sn-glycerol 3-phosphate + CoA  (cytosol_0)
   Genes: TBhypo3463_CDS_1385 or TBhypo3463_CDS_2280 or TBhypo3463_CDS_2386

68. isoheptadecanoyl-phosphatidate cytidylyltransferase, EC 2.7.7.41
   1,2-diisoheptadecanoyl-sn-glycerol 3-phosphate + CTP <=> CDP-1,2-diisoheptadecanoylglycerol + PPi  (cytosol_0)
   Genes: TBhypo3463_CDS_1362

69. isoheptadecanoyl-CDPdiacylglycerol:sn-glycerol-3-phosphate 3-phosphatidyltransferase, EC 2.7.8.5
   CDP-1,2-diisoheptadecanoylglycerol + Glycerol-3-phosphate <=> Diisoheptadecanoylphosphatidylglycerophosphate + CMP  (cytosol_0)
   Genes: TBhypo3463_CDS_1667 or TBhypo3463_CDS_2420 or TBhypo3463_CDS_2437

70. 4-methyl-3-oxo-hexanoyl-ACP:NADP+ oxidoreductase, EC 1.1.1.0
   4-methyl-3-oxo-hexanoyl-ACP + H+ + NADPH <=> NADP + 4-methyl-3-hydroxy-hexanoyl-ACP  (cytosol_0)
   Genes: TBhypo3463_CDS_2411 or TBhypo3463_CDS_2367

71. 5-methyl-3-oxo-hexanoyl-ACP:NADP+ oxidoreductase, EC 1.1.1.0
   5-methyl-3-oxo-hexanoyl-ACP + H+ + NADPH <=> NADP + 5-methyl-3-hydroxy-hexanoyl-ACP  (cytosol_0)
   Genes: TBhypo3463_CDS_2411 or TBhypo3463_CDS_2367

72. 4-methyl-3-oxo-pentanoyl-ACP:NADP+ oxidoreductase, EC 1.1.1.0
   H+ + 4-methyl-3-oxo-pentanoyl-ACP + NADPH <=> NADP + 4-methyl-3-hydroxy-pentanoyl-ACP  (cytosol_0)
   Genes: TBhypo3463_CDS_2411 or TBhypo3463_CDS_2367

73. 12-methyl-3-oxo-tridecanoyl-ACP:NADP+ oxidoreductase, EC 1.1.1.0
   12-methyl-3-oxo-tridecanoyl-ACP + H+ + NADPH <=> NADP + 12-methyl-3-hydroxy-tridecanoyl-ACP  (cytosol_0)
   Genes: TBhypo3463_CDS_2411 or TBhypo3463_CDS_2367

74. NCAIR synthetase and NCAIR mutase
   ATP + AIR + H2CO3 => 5'-Phosphoribosyl-4-carboxy-5-aminoimidazole + H+ + Phosphate + ADP  (cytosol_0)
   Genes: TBhypo3463_CDS_1503 and TBhypo3463_CDS_1504

75. Poly(glycerol-phosphate) alpha-glucosyltransferase, EC 2.4.1.52
   Prenol-45n teichoic acid + 45 UDP-glucose <=> 45 UDP + Prenol-45n teichoic acid-glucose substituted  (cytosol_0)
   Genes: TBhypo3463_CDS_1652

76. 3-Oxooctodecanoyl-ACP:malonyl-[acyl-carrier-protein] C-acyltransferase (decarboxylating), EC 2.3.1.0
   H+ + hexadecanoyl-acp + Malonyl-acyl-carrierprotein- => ACP + CO2 + 3-Oxooctodecanoyl-ACP  (cytosol_0)
   Genes: TBhypo3463_CDS_1833 and TBhypo3463_CDS_1831

77. 3-Hydroxyoctodecanoyl-ACP:NADP+ oxidoreductase, EC 1.1.1.0
   H+ + 3-Oxooctodecanoyl-ACP + NADPH <=> NADP + 3-Hydroxyoctodecanoyl-ACP  (cytosol_0)
   Genes: TBhypo3463_CDS_2411 or TBhypo3463_CDS_2367

78. 2-Methyl-3-oxopropanoate:NAD+ oxidoreductase (CoA-propanoylating), EC 1.2.1.27
   3-Oxo-2-methylpropanoate + NAD + CoA <=> Propionyl-CoA + CO2 + NADH  (cytosol_0)
   Genes: TBhypo3463_CDS_1922

79. NAD kinase (dTTP), EC 2.7.1.23
   TTP + NAD <=> NADP + dTDP  (cytosol_0)
   Genes: TBhypo3463_CDS_2425

80. cysteine synthase (Thiosulfate), EC 2.5.1.47
   H2S2O3 + trdrd + O-Acetyl-L-serine => trdox + L-Cysteine + Sulfite + Acetate  (cytosol_0)
   Genes: TBhypo3463_CDS_1249 or TBhypo3463_CDS_1759

81. 12-methyl-trans-tetra-dec-2-enoyl-ACP:NAD+ oxidoreductase (A-specific), EC 1.3.1.0
   H+ + NADH + 12-methyl-trans-tetra-dec-2-enoyl-ACP => 12-methyl-tetra-decanoyl-ACP + NAD  (cytosol_0)
   Genes: TBhypo3463_CDS_2368

82. 12-methyl-tetra-decanoyl-ACP:malonyl-[acyl-carrier-protein] C-acyltransferase (decarboxylating), EC 2.3.1.0
   12-methyl-tetra-decanoyl-ACP + H+ + Malonyl-acyl-carrierprotein- => ACP + CO2 + 14-methyl-3-oxo-hexa-decanoyl-ACP  (cytosol_0)
   Genes: TBhypo3463_CDS_1833 and TBhypo3463_CDS_1831

83. 14-methyl-3-oxo-hexa-decanoyl-ACP:NADP+ oxidoreductase, EC 1.1.1.0
   H+ + 14-methyl-3-oxo-hexa-decanoyl-ACP + NADPH <=> 14-methyl-3-hydroxy-hexa-decanoyl-ACP + NADP  (cytosol_0)
   Genes: TBhypo3463_CDS_2411 or TBhypo3463_CDS_2367

84. myristoyl-lipoteichoic acid synthesis (n=24), linked, N-acetylglucosamine substituted, EC 2.7.8.-
   Myristoyllipoteichoic acid (n=24), linked, unsubstituted + 24 UDP-N-acetylglucosamine <=> 24 UDP + Myristoyllipoteichoic acid (n=24), linked, N-acetyl-D-glucosamine  (cytosol_0)
   Genes: TBhypo3463_CDS_2391 or TBhypo3463_CDS_2113

85. FACOAL150(ISO), EC 6.2.1.3
   H+ + ATP + CoA + fa3 => AMP + PPi + fa3coa  (cytosol_0)
   Genes: TBhypo3463_CDS_1649

86. Undecaprenyl-diphospho-N-acetylmuramoyl-(N-acetylglucosamine)-, EC 6.3.1.2
   ATP + NH3 + Undecaprenyl-diphospho-N-acetylmuramoyl--N-acetylglucosamine-L-ala-D-glu-meso-2-6-diaminopimeloyl-D-ala-D-ala => H+ + Phosphate + Undecaprenyl-diphospho-N-acetylmuramoyl-(N-acetylglucosamine)-L-alanyl-D-glutaminyl-meso-2,6-diaminopimeloyl-D-alanyl-D-alanine + ADP  (cytosol_0)
   Genes: TBhypo3463_CDS_2389

87. Protein biosynthesis
   => Protein biosynthesis  (cytosol_0)
   Genes: TBhypo3463_CDS_1468 and TBhypo3463_CDS_1327 and TBhypo3463_CDS_1326 and unknown gene and TBhypo3463_CDS_2453 and TBhypo3463_CDS_2138 and (TBhypo3463_CDS_1695 or TBhypo3463_CDS_1811) and TBhypo3463_CDS_1329 and TBhypo3463_CDS_2451 and TBhypo3463_CDS_2452 and unknown gene and TBhypo3463_CDS_1676 and TBhypo3463_CDS_2423 and TBhypo3463_CDS_1704 and TBhypo3463_CDS_2374 and unknown gene and TBhypo3463_CDS_2459 and TBhypo3463_CDS_2447 and TBhypo3463_CDS_1844 and TBhypo3463_CDS_1358 and unknown gene and TBhypo3463_CDS_1318 and TBhypo3463_CDS_2373 and TBhypo3463_CDS_1343 and TBhypo3463_CDS_2380 and unknown gene and TBhypo3463_CDS_1324 and TBhypo3463_CDS_1854 and TBhypo3463_CDS_2306 and TBhypo3463_CDS_1461 and TBhypo3463_CDS_1159 and TBhypo3463_CDS_2488 and TBhypo3463_CDS_1462 and TBhypo3463_CDS_2466 and unknown gene and TBhypo3463_CDS_2370 and TBhypo3463_CDS_965 and TBhypo3463_CDS_2371 and TBhypo3463_CDS_1643 and TBhypo3463_CDS_1319 and TBhypo3463_CDS_2454 and unknown genes and TBhypo3463_CDS_2136 and TBhypo3463_CDS_2446 and TBhypo3463_CDS_2445 and TBhypo3463_CDS_2265 and TBhypo3463_CDS_2460 and TBhypo3463_CDS_2004 and TBhypo3463_CDS_2449 and TBhypo3463_CDS_2444 and TBhypo3463_CDS_1328 and (TBhypo3463_CDS_1342 or TBhypo3463_CDS_1348) and TBhypo3463_CDS_1325 and unknown gene and TBhypo3463_CDS_2304 and TBhypo3463_CDS_1392 and TBhypo3463_CDS_1344 and TBhypo3463_CDS_2185 and TBhypo3463_CDS_2467 and unknown gene and TBhypo3463_CDS_1551 and TBhypo3463_CDS_2455 and TBhypo3463_CDS_2448 and TBhypo3463_CDS_1848 and unknown gene and (TBhypo3463_CDS_1317 or TBhypo3463_CDS_1457) and TBhypo3463_CDS_2139 and TBhypo3463_CDS_2465 and TBhypo3463_CDS_1366 and TBhypo3463_CDS_2456 and TBhypo3463_CDS_1452 and TBhypo3463_CDS_90 and TBhypo3463_CDS_2127 and TBhypo3463_CDS_2244 and TBhypo3463_CDS_1459 and unknown gene

88. anteisoheptadecanoyl-lipoteichoic acid synthesis (n=24), linked, glucose substituted, EC 2.4.1.52
   24 UDP-glucose + Anteisoheptadecanoyllipoteichoic acid (n=24), linked, unsubstituted <=> Anteisoheptadecanoyllipoteichoic acid (n=24), linked, glucose substituted + 24 UDP  (cytosol_0)
   Genes: TBhypo3463_CDS_1652

89. anteisoheptadecanoyl-lipoteichoic acid synthesis (n=24), linked, N-acetylglucosamine substituted, EC 2.7.8.-
   24 UDP-N-acetylglucosamine + Anteisoheptadecanoyllipoteichoic acid (n=24), linked, unsubstituted <=> 24 UDP + Anteisoheptadecanoyllipoteichoic acid (n=24), linked, N-acetyl-D-glucosamine  (cytosol_0)
   Genes: TBhypo3463_CDS_2391 or TBhypo3463_CDS_2113

90. trans-Octodec-2-enoyl-ACP:NAD+ oxidoreductase (A-specific), EC 1.3.1.0
   H+ + NADH + trans-Octodec-2-enoyl-ACP => Octodecanoyl-ACP + NAD  (cytosol_0)
   Genes: TBhypo3463_CDS_2368

91. DNA replication
   => DNA replication  (cytosol_0)
   Genes: TBhypo3463_CDS_1408 and TBhypo3463_CDS_1407 and TBhypo3463_CDS_1900 and unknown genes and TBhypo3463_CDS_1847 and (TBhypo3463_CDS_1443 or TBhypo3463_CDS_2027 or TBhypo3463_CDS_2261) and TBhypo3463_CDS_2250 and TBhypo3463_CDS_2137 and TBhypo3463_CDS_2432 and unknown gene and TBhypo3463_CDS_2257 and TBhypo3463_CDS_2431 and TBhypo3463_CDS_1620 and TBhypo3463_CDS_1287 and TBhypo3463_CDS_2489 and TBhypo3463_CDS_1720 and TBhypo3463_CDS_1748 and TBhypo3463_CDS_2490 and TBhypo3463_CDS_1852 and unknown gene and TBhypo3463_CDS_1840 and TBhypo3463_CDS_1621

92. 13-methyl-trans-tetra-dec-2-enoyl-ACP:NAD+ oxidoreductase (A-specific), EC 1.3.1.0
   H+ + NADH + 13-methyl-trans-tetra-dec-2-enoyl-ACP => 13-methyl-tetra-decanoyl-ACP + NAD  (cytosol_0)
   Genes: TBhypo3463_CDS_2368

93. 13-methyl-tetra-decanoyl-ACP:malonyl-[acyl-carrier-protein] C-acyltransferase (decarboxylating), EC 2.3.1.0
   13-methyl-tetra-decanoyl-ACP + H+ + Malonyl-acyl-carrierprotein- => 15-methyl-3-oxo-hexa-decanoyl-ACP + ACP + CO2  (cytosol_0)
   Genes: TBhypo3463_CDS_1833 and TBhypo3463_CDS_1831

94. 15-methyl-3-oxo-hexa-decanoyl-ACP:NADP+ oxidoreductase, EC 1.1.1.0
   15-methyl-3-oxo-hexa-decanoyl-ACP + H+ + NADPH <=> NADP + 15-methyl-3-hydroxy-hexa-decanoyl-ACP  (cytosol_0)
   Genes: TBhypo3463_CDS_2411 or TBhypo3463_CDS_2367